AGORA2 Campylobacter jejuni subsp jejuni LMG 23264: Pentose and glucuronate interconversions
Organism: Campylobacter jejuni subsp jejuni LMG 23264
6 reactions and 8 genes.

1. arabinose-5-phosphate isomerase, EC 5.3.1.13
   D-ribulose 5-phosphate(2-) <-> D-Arabinose 5-phosphate  (cytosol)
   Genes: CJE110_RS07075

2. altronate hydrolase, EC 4.2.1.7
   D-Altronate -> 2-Dehydro-3-deoxy-D-gluconate + Water  (cytosol)
   Genes: WP_002837600.1 or WP_002875035.1

3. 2-dehydro-3-deoxygluconokinase, EC 2.7.1.178, 2.7.1.45
   2-Dehydro-3-deoxy-D-gluconate + ATP -> 2-Dehydro-3-deoxy-D-gluconate 6-phosphate + ADP + proton  (cytosol)
   Genes: CJE110_RS07675

4. D ribose aldose ketose isomerase
   D-ribose <-> D-ribulose  (cytosol)
   Genes: CJE110_RS03520

5. L-ribulose-5-phosphate 3-epimerase, EC 5.1.3.22, 5.-.-.-
   L-Ribulose 5-phosphate <-> L-Xylulose 5-phosphate  (cytosol)
   Genes: 889243.3.532_38.peg

6. xylose isomerase, EC 5.3.1.5
   aldehydo-D-xylose <-> D-xylulose  (cytosol)
   Genes: WP_002855462.1 or CJE110_RS03165

Genes: CJE110_RS07075, WP_002837600.1, WP_002875035.1, CJE110_RS07675, CJE110_RS03520, 889243.3.532_38.peg, WP_002855462.1, CJE110_RS03165